filtered-Reactions.tbl (DriesClose/Validation-PaRMMoSaHN): molybdenum cofactor biosynthesis
Organism: an organism or community that the file does not name
3 reactions and 25 genes.

- H2O + ATP -> Phosphate + H+ + ADP in the cytosol. ATP phosphohydrolase (protein-secreting) (EC 7.1.2.2, 3.6.3.14), encoded by (EABAIN_09625 and EABAIN_09635) or EABAIN_01505 or EABAIN_01510 or EABAIN_01770 or EABAIN_01775 or EABAIN_03870 or EABAIN_03895 or EABAIN_05365 or EABAIN_05520 or EABAIN_06840 or EABAIN_06845 or EABAIN_09280 or EABAIN_09285 or EABAIN_09605 or EABAIN_09790. KEGG R00086; MetaNetX MNXR96131.
- H2O [cytosol] + ATP [cytosol] + Mn2+ [extracellular space] -> Phosphate [cytosol] + H+ [cytosol] + ADP [cytosol] + Mn2+ [cytosol]. ABC-type manganese permease complex (EC 3.6.3.35, 3.A.1.15.-, 7.2.2.c), encoded by EABAIN_01760 or EABAIN_07085 or EABAIN_07090 or EABAIN_07095 or EABAIN_07325 or EABAIN_12060 or EABAIN_12980.
- H2O [cytosol] + ATP [cytosol] + Molybdate [extracellular space] -> Phosphate [cytosol] + H+ [cytosol] + ADP [cytosol] + Molybdate [cytosol]. ATP phosphohydrolase (molybdate-importing) (EC 3.6.3.29, 3.A.1.8.-), encoded by EABAIN_01860 or EABAIN_06205. MetaNetX MNXR101689.

Genes: EABAIN_09625, EABAIN_09635, EABAIN_01505, EABAIN_01510, EABAIN_01770, EABAIN_01775, EABAIN_03870, EABAIN_03895, EABAIN_05365, EABAIN_05520, EABAIN_06840, EABAIN_06845, EABAIN_09280, EABAIN_09285, EABAIN_09605, EABAIN_09790, EABAIN_01760, EABAIN_07085, EABAIN_07090, EABAIN_07095, EABAIN_07325, EABAIN_12060, EABAIN_12980, EABAIN_01860, EABAIN_06205